One subsystem of Putida_base (Unsaif/metabolic_modelling_advancements), a genome-scale metabolic model of an organism or community that the file does not name: 13 reactions and 19 genes.
The model file names no subsystems; reactions are grouped by the subsystem or pathway that their identifiers have in BiGG, VMH, KEGG or MetaCyc, so a group may be only a fragment of its pathway.

- Cys-Gly + H2O -> L-Cysteine + Glycine in the cytosol. Alanyl aminopeptidase (cys-gly) (EC 3.4.13.18), encoded by NP_743003.1 or NP_743141.1 or NP_744167.1.
- L-Cysteine + H2O -> Hydrogen sulfide + Ammonium + Pyruvate in the cytosol. Cysteine Desulfhydrase (EC 4.4.1.8), encoded by NP_746463.1.
- O-Acetyl-L-serine + Hydrogen sulfide -> Acetate + L-Cysteine + H+ in the cytosol. Cysteine synthase (EC 2.5.1.65), encoded by NP_743274.1 or NP_743811.1 or NP_746680.1.
- L-Cysteine -> L-Alanine + Sulfur in the cytosol. Cysteine desulfurase, encoded by NP_743003.1.
- 2-Oxoglutarate + L-Cysteine <-> L-Glutamate + Mercaptopyruvate in the cytosol. Cysteine transaminase (EC 2.6.1.3), encoded by NP_745916.1.
- ATP + GTP + H2O + Sulfate -> Adenosine 5'-phosphosulfate + GDP + Phosphate + Diphosphate in the cytosol. Sulfate adenyltransferase (EC 2.7.7.4), encoded by NP_742618.1.
- Adenosine 5'-phosphosulfate + ATP -> ADP + H+ + 3'-Phosphoadenylyl sulfate in the cytosol. Adenylyl-sulfate kinase (EC 2.7.1.25), encoded by NP_745272.1.
- 3'-Phosphoadenylyl sulfate + Reduced thioredoxin -> 2 H+ + Adenosine 3',5'-bisphosphate + Sulfite + Oxidized thioredoxin in the cytosol. Phosphoadenylyl-sulfate reductase (thioredoxin) (EC 1.8.4.8), encoded by NP_747316.1.
- H2O + Adenosine 3',5'-bisphosphate -> AMP + Phosphate in the cytosol. 3',5'-bisphosphate nucleotidase (EC 3.1.3.7), encoded by NP_742428.1.
- Glutaredoxin (reduced) + 3'-Phosphoadenylyl sulfate -> Glutaredoxin (oxidized) + 2 H+ + Adenosine 3',5'-bisphosphate + Sulfite in the cytosol. Phosphoadenylyl-sulfate reductase (glutaredoxin) (EC 1.8.4.8), encoded by NP_743242.1 or NP_747155.1.
- Acetyl-CoA + L-Serine <-> O-Acetyl-L-serine + Coenzyme A in the cytosol. Serine O-acetyltransferase (EC 2.3.1.30), encoded by NP_742396.2 or NP_743001.1 or NP_743271.2 or NP_745280.1.
- O-Acetyl-L-serine + Thiosulfate -> Acetate + S-Sulfo-L-cysteine in the cytosol. O-acetyl-L-serine sulfhydrylase (EC 2.5.1.47), encoded by NP_746480.3.
- 2 Reduced glutathione + S-Sulfo-L-cysteine -> L-Cysteine + Oxidized glutathione + H+ + Sulfite in the cytosol. S-sulfo-L-cysteine sulfite lyase, no gene assigned.

Genes: NP_745272.1, NP_743003.1, NP_743141.1, NP_744167.1, NP_742428.1, NP_746463.1, NP_743274.1, NP_743811.1, NP_746680.1, NP_745916.1, NP_747316.1, NP_743242.1, NP_747155.1, NP_742618.1, NP_742396.2, NP_743001.1, NP_743271.2, NP_745280.1, NP_746480.3

Subsystem: Cysteine Metabolism